Valine, leucine and isoleucine degradation in an organism or community that the file does not name
Subsystem of SRR9274875.asm1 (Gibbons-Lab/2021_microbiome_course_data), a genome-scale metabolic model of an organism or community that the file does not name. It holds 5 reactions and 3 genes.
The model file names no subsystems; reactions are grouped by the subsystem or pathway that their identifiers have in BiGG, VMH, KEGG or MetaCyc, so a group may be only a fragment of its pathway.

1. Methylcrotonoyl-CoA carboxylase, EC 6.4.1.4
   3-Methylbut-2-enoyl-CoA + ATP + Bicarbonate -> 3-Methylglutaconyl-CoA + ADP + H+ + Phosphate  (cytosol)
   Genes: k141_0_88 and k141_51_274

2. Methylglutaconyl-CoA hydratase, EC 4.2.1.18
   3-Methylglutaconyl-CoA + H2O <-> Hydroxymethylglutaryl CoA  (cytosol)

3. 2-oxoisovalerate dehydrogenase (acylating; 4-methyl-2-oxopentaoate), EC 1.2.1.25
   4-Methyl-2-oxopentanoate + Coenzyme A + Nicotinamide adenine dinucleotide <-> CO2 + Isovaleryl-CoA + Nicotinamide adenine dinucleotide - reduced  (cytosol)
   Genes: k141_14_169

4. 2-oxoisovalerate dehydrogenase (acylating; 3-methyl-2-oxobutanoate), EC 1.2.1.25
   3-Methyl-2-oxobutanoate + Coenzyme A + Nicotinamide adenine dinucleotide -> CO2 + Isobutyryl-CoA + Nicotinamide adenine dinucleotide - reduced  (cytosol)
   Genes: k141_14_169

5. 2-oxoisovalerate dehydrogenase (acylating; 3-methyl-2-oxopentanoate), EC 1.2.1.25
   (S)-3-Methyl-2-oxopentanoate + Coenzyme A + Nicotinamide adenine dinucleotide -> 2-Methylbutanoyl-CoA + CO2 + Nicotinamide adenine dinucleotide - reduced  (cytosol)
   Genes: k141_14_169

Genes: k141_0_88, k141_51_274, k141_14_169